Pathway: Arginine biosynthesis - Bifidobacterium animalis subsp. animalis ATCC 25527
KEGG pathway bni00220
Organism: Bifidobacterium animalis subsp. animalis ATCC 25527 (Prokaryotes > Bacteria > Actinomycetota > Bifidobacterium)
Derived from the reference map by orthology, which does not show that the pathway is active here.
Class: Metabolism > Amino acid metabolism

[Ornithine biosynthesis, glutamate => ornithine (module M00028, complete in this genome)]
1. L-Glutamate => N-Acetyl-L-glutamate. Acetyl-CoA + L-Glutamate <=> CoA + N-Acetyl-L-glutamate (R00259, EC 2.3.1.1). Catalysed by glutamate N-acetyltransferase / amino-acid N-acetyltransferase: argJ (BANAN_03565); N-acetylglutamate synthase: BANAN_04325.
2. N-Acetyl-L-glutamate => N-Acetyl-L-glutamate 5-phosphate. ATP + N-Acetyl-L-glutamate <=> ADP + N-Acetyl-L-glutamate 5-phosphate (R02649, EC 2.7.2.8). Catalysed by acetylglutamate kinase: BANAN_03570.
3. N-Acetyl-L-glutamate 5-phosphate => N-Acetyl-L-glutamate 5-semialdehyde. N-Acetyl-L-glutamate 5-semialdehyde + Orthophosphate + NADP+ <=> N-Acetyl-L-glutamate 5-phosphate + NADPH + H+ (R03443, EC 1.2.1.38). Catalysed by N-acetyl-gamma-glutamyl-phosphate reductase: argC (BANAN_03560).
4. N-Acetyl-L-glutamate 5-semialdehyde => N-Acetylornithine. N-Acetylornithine + 2-Oxoglutarate <=> N-Acetyl-L-glutamate 5-semialdehyde + L-Glutamate (R02283, EC 2.6.1.11). Catalysed by acetylornithine/N-succinyldiaminopimelate aminotransferase: argD (BANAN_03575).
5. N-Acetylornithine <=> L-Ornithine. N-Acetylornithine + L-Glutamate <=> L-Ornithine + N-Acetyl-L-glutamate (R02282, EC 2.3.1.35). Catalysed by glutamate N-acetyltransferase / amino-acid N-acetyltransferase: argJ.

[Arginine biosynthesis, ornithine => arginine (module M00844, complete in this genome)]
1. Carbamoyl phosphate + L-Ornithine => L-Citrulline. Carbamoyl phosphate + L-Ornithine <=> Orthophosphate + L-Citrulline (R01398, EC 2.1.3.3). Catalysed by ornithine carbamoyltransferase: BANAN_03580.
2. L-Citrulline + L-Aspartate => N-(L-Arginino)succinate. ATP + L-Citrulline + L-Aspartate <=> AMP + Diphosphate + N-(L-Arginino)succinate (R01954, EC 6.3.4.5). Catalysed by argininosuccinate synthase: BANAN_03590.
3. N-(L-Arginino)succinate => L-Arginine + Fumarate. N-(L-Arginino)succinate <=> Fumarate + L-Arginine (R01086, EC 4.3.2.1). Catalysed by argininosuccinate lyase: BANAN_03595.

[Further reactions]
  Ammonia => L-Glutamine. ATP + L-Glutamate + Ammonia <=> ADP + Orthophosphate + L-Glutamine (R00253, EC 6.3.1.2). Catalysed by glutamine synthetase: BANAN_03470, BANAN_05950.
  L-Glutamate <=> Ammonia. L-Glutamate + NADP+ + H2O <=> 2-Oxoglutarate + Ammonia + NADPH + H+ (R00248, EC 1.4.1.4). Catalysed by glutamate dehydrogenase (NADP+): BANAN_00050.
  2-Oxoglutarate => L-Glutamate. L-Alanine + 2-Oxoglutarate <=> Pyruvate + L-Glutamate (R00258, EC 2.6.1.2). Catalysed by alanine-synthesizing transaminase: BANAN_04190, BANAN_03440.
  2-Oxoglutarate => L-Glutamate. L-Aspartate + 2-Oxoglutarate <=> Oxaloacetate + L-Glutamate (R00355, EC 2.6.1.1). Catalysed by aspartate aminotransferase: BANAN_01600; aspartate aminotransferase: BANAN_01325.

[Modules complete in this genome]
  Ornithine biosynthesis, glutamate => ornithine (M00028)
  Arginine biosynthesis, ornithine => arginine (M00844)
